Pathway: Protein export - Bacillus subtilis subsp. subtilis RO-NN-1
KEGG pathway bsr03060
Organism: Bacillus subtilis subsp. subtilis RO-NN-1 (Prokaryotes > Bacteria > Bacilli > Bacillus)
Projected from a reference pathway through KEGG orthologs, so not all of it need apply to this organism.
Class: Genetic Information Processing > Folding, sorting and degradation

Genes:
* I33_0164: preprotein translocase, SecY subunit [K03076]
* secE (I33_0130): preprotein translocase, SecE subunit [K03073]
* secG (I33_3485): putative protein-export membrane protein SecG [K03075]
* secDF (I33_2811): SecDF protein [K12257]
* yajC (I33_2816): preprotein translocase, YajC subunit [K03210]
* I33_4274: hypothetical protein [K03217]
* I33_2466: membrane protein OxaA 2 [K03217]
* secA (I33_3658): Preprotein translocase subunit secA [K03070; EC 7.4.2.8]
* ffh (I33_1784): signal recognition particle protein [K03106; EC 3.6.5.4]
* ftsY (I33_1781): signal recognition particle-docking protein FtsY [K03110]
* tatAd (I33_0304): Sec-independent protein translocase protein TatAd [K03116]
* tatAy (I33_0693): Sec-independent protein translocase protein TatAy [K03116]
* tatA (I33_1979): conserved domain protein [K03116]
* tatCd (I33_0305): Sec-independent protein translocase protein TatCd [K03118]
* tatCy (I33_0694): twin arginine-targeting protein translocase TatCy [K03118]
* I33_2396: signal peptidase I [K03100; EC 3.4.21.89]
* I33_1182: signal peptidase I [K03100; EC 3.4.21.89]
* I33_1619: signal peptidase I [K03100; EC 3.4.21.89]
* I33_0462: signal peptidase I [K03100; EC 3.4.21.89]
* lspA (I33_1732): signal peptidase II [K03101; EC 3.4.23.36]
* I33_2543: signal peptidase I [K13280; EC 3.4.21.89]
